Metabolic pathways - Acinetobacter baumannii MDR-TJ (part 1 of 8)
KEGG pathway abr01100
Organism: Acinetobacter baumannii MDR-TJ (Prokaryotes > Bacteria > other Gammaproteobacteria > Acinetobacter)
The steps and any description are KEGG's general ones. This genome's genes are matched to them by orthology.
Class: Pathway map

## Fatty acid biosynthesis, elongation (module M00083, complete in this genome)
1. Acetyl-[acyl-carrier protein] + Malonyl-[acyl-carrier protein] <=> Acetoacetyl-[acp]. Acetyl-[acyl-carrier protein] + Malonyl-[acyl-carrier protein] <=> Acetoacetyl-[acp] + CO2 + Acyl-carrier protein (R04355, EC 2.3.1.179, 2.3.1.41). Catalysed by 3-oxoacyl-[acyl-carrier-protein] synthase I: ABTJ_02950, ABTJ_03254; 3-oxoacyl-[acyl-carrier-protein] synthase II: ABTJ_03251.
2. Acetoacetyl-[acp] <=> (3R)-3-Hydroxybutanoyl-[acyl-carrier protein]. (3R)-3-Hydroxybutanoyl-[acyl-carrier protein] + NADP+ <=> Acetoacetyl-[acp] + NADPH + H+ (R04533, EC 1.1.1.100). Catalysed by 3-oxoacyl-[acyl-carrier protein] reductase: ABTJ_01488, ABTJ_01738, ABTJ_02262, ABTJ_02995, ABTJ_03252.
3. (3R)-3-Hydroxybutanoyl-[acyl-carrier protein] <=> But-2-enoyl-[acyl-carrier protein]. (3R)-3-Hydroxybutanoyl-[acyl-carrier protein] <=> But-2-enoyl-[acyl-carrier protein] + H2O (R04428, EC 4.2.1.59). Catalysed by 3-hydroxyacyl-[acyl-carrier-protein] dehydratase: ABTJ_01621.
4. But-2-enoyl-[acyl-carrier protein] <=> Butyryl-[acp]. Butyryl-[acp] + NAD+ <=> But-2-enoyl-[acyl-carrier protein] + NADH + H+ (R04429, EC 1.3.1.9). Catalysed by enoyl-[acyl-carrier protein] reductase I: ABTJ_03242. Alternatively: Butyryl-[acp] + NADP+ <=> But-2-enoyl-[acyl-carrier protein] + NADPH + H+ (R04430, EC 1.3.1.10). Catalysed by enoyl-[acyl-carrier protein] reductase I: ABTJ_03242.
5. Butyryl-[acp] + Malonyl-[acyl-carrier protein] <=> 3-Oxohexanoyl-[acp]. Butyryl-[acp] + Malonyl-[acyl-carrier protein] <=> 3-Oxohexanoyl-[acp] + CO2 + Acyl-carrier protein (R04952, EC 2.3.1.179, 2.3.1.41). Catalysed by 3-oxoacyl-[acyl-carrier-protein] synthase I: ABTJ_02950, ABTJ_03254; 3-oxoacyl-[acyl-carrier-protein] synthase II: ABTJ_03251.
6. 3-Oxohexanoyl-[acp] <=> (3R)-3-Hydroxyhexanoyl-[acyl-carrier protein]. (3R)-3-Hydroxyhexanoyl-[acyl-carrier protein] + NADP+ <=> 3-Oxohexanoyl-[acp] + NADPH + H+ (R04953, EC 1.1.1.100). Catalysed by 3-oxoacyl-[acyl-carrier protein] reductase: ABTJ_01488, ABTJ_01738, ABTJ_02262, ABTJ_02995, ABTJ_03252.
7. (3R)-3-Hydroxyhexanoyl-[acyl-carrier protein] <=> trans-Hex-2-enoyl-[acp]. (3R)-3-Hydroxyhexanoyl-[acyl-carrier protein] <=> trans-Hex-2-enoyl-[acp] + H2O (R04954, EC 4.2.1.59). Catalysed by 3-hydroxyacyl-[acyl-carrier-protein] dehydratase: ABTJ_01621.
8. trans-Hex-2-enoyl-[acp] <=> Hexanoyl-[acp]. Hexanoyl-[acp] + NAD+ <=> trans-Hex-2-enoyl-[acp] + NADH + H+ (R04955, EC 1.3.1.9). Catalysed by enoyl-[acyl-carrier protein] reductase I: ABTJ_03242. Alternatively: Hexanoyl-[acp] + NADP+ <=> trans-Hex-2-enoyl-[acp] + NADPH + H+ (R04956, EC 1.3.1.10). Catalysed by enoyl-[acyl-carrier protein] reductase I: ABTJ_03242.
9. Hexanoyl-[acp] + Malonyl-[acyl-carrier protein] <=> 3-Oxooctanoyl-[acp]. Hexanoyl-[acp] + Malonyl-[acyl-carrier protein] <=> 3-Oxooctanoyl-[acp] + CO2 + Acyl-carrier protein (R04957, EC 2.3.1.179, 2.3.1.41). Catalysed by 3-oxoacyl-[acyl-carrier-protein] synthase I: ABTJ_02950, ABTJ_03254; 3-oxoacyl-[acyl-carrier-protein] synthase II: ABTJ_03251.
10. 3-Oxooctanoyl-[acp] <=> (3R)-3-Hydroxyoctanoyl-[acyl-carrier protein]. (3R)-3-Hydroxyoctanoyl-[acyl-carrier protein] + NADP+ <=> 3-Oxooctanoyl-[acp] + NADPH + H+ (R04536, EC 1.1.1.100). Catalysed by 3-oxoacyl-[acyl-carrier protein] reductase: ABTJ_01488, ABTJ_01738, ABTJ_02262, ABTJ_02995, ABTJ_03252.
11. (3R)-3-Hydroxyoctanoyl-[acyl-carrier protein] <=> trans-Oct-2-enoyl-[acp]. (3R)-3-Hydroxyoctanoyl-[acyl-carrier protein] <=> trans-Oct-2-enoyl-[acp] + H2O (R04537, EC 4.2.1.59). Catalysed by 3-hydroxyacyl-[acyl-carrier-protein] dehydratase: ABTJ_01621.
12. trans-Oct-2-enoyl-[acp] <=> Octanoyl-[acp]. Octanoyl-[acp] + NAD+ <=> trans-Oct-2-enoyl-[acp] + NADH + H+ (R04958, EC 1.3.1.9). Catalysed by enoyl-[acyl-carrier protein] reductase I: ABTJ_03242. Alternatively: Octanoyl-[acp] + NADP+ <=> trans-Oct-2-enoyl-[acp] + NADPH + H+ (R04959, EC 1.3.1.10). Catalysed by enoyl-[acyl-carrier protein] reductase I: ABTJ_03242.
13. Octanoyl-[acp] + Malonyl-[acyl-carrier protein] <=> 3-Oxodecanoyl-[acp]. Octanoyl-[acp] + Malonyl-[acyl-carrier protein] <=> 3-Oxodecanoyl-[acp] + CO2 + Acyl-carrier protein (R04960, EC 2.3.1.179, 2.3.1.41). Catalysed by 3-oxoacyl-[acyl-carrier-protein] synthase I: ABTJ_02950, ABTJ_03254; 3-oxoacyl-[acyl-carrier-protein] synthase II: ABTJ_03251.
14. 3-Oxodecanoyl-[acp] <=> (3R)-3-Hydroxydecanoyl-[acyl-carrier protein]. (3R)-3-Hydroxydecanoyl-[acyl-carrier protein] + NADP+ <=> 3-Oxodecanoyl-[acp] + NADPH (R04534, EC 1.1.1.100). Catalysed by 3-oxoacyl-[acyl-carrier protein] reductase: ABTJ_01488, ABTJ_01738, ABTJ_02262, ABTJ_02995, ABTJ_03252.
15. (3R)-3-Hydroxydecanoyl-[acyl-carrier protein] <=> trans-Dec-2-enoyl-[acp]. (3R)-3-Hydroxydecanoyl-[acyl-carrier protein] <=> trans-Dec-2-enoyl-[acp] + H2O (R04535, EC 4.2.1.59). Catalysed by 3-hydroxyacyl-[acyl-carrier-protein] dehydratase: ABTJ_01621.
16. trans-Dec-2-enoyl-[acp] <=> Decanoyl-[acp]. Decanoyl-[acp] + NAD+ <=> trans-Dec-2-enoyl-[acp] + NADH + H+ (R04961, EC 1.3.1.9). Catalysed by enoyl-[acyl-carrier protein] reductase I: ABTJ_03242. Alternatively: Decanoyl-[acp] + NADP+ <=> trans-Dec-2-enoyl-[acp] + NADPH + H+ (R04962, EC 1.3.1.10). Catalysed by enoyl-[acyl-carrier protein] reductase I: ABTJ_03242.
17. Decanoyl-[acp] + Malonyl-[acyl-carrier protein] <=> 3-Oxododecanoyl-[acp]. Decanoyl-[acp] + Malonyl-[acyl-carrier protein] <=> 3-Oxododecanoyl-[acp] + CO2 + Acyl-carrier protein (R04963, EC 2.3.1.179, 2.3.1.41). Catalysed by 3-oxoacyl-[acyl-carrier-protein] synthase I: ABTJ_02950, ABTJ_03254; 3-oxoacyl-[acyl-carrier-protein] synthase II: ABTJ_03251.
18. 3-Oxododecanoyl-[acp] <=> (3R)-3-Hydroxydodecanoyl-[acyl-carrier protein]. (3R)-3-Hydroxydodecanoyl-[acyl-carrier protein] + NADP+ <=> 3-Oxododecanoyl-[acp] + NADPH + H+ (R04964, EC 1.1.1.100). Catalysed by 3-oxoacyl-[acyl-carrier protein] reductase: ABTJ_01488, ABTJ_01738, ABTJ_02262, ABTJ_02995, ABTJ_03252.
19. (3R)-3-Hydroxydodecanoyl-[acyl-carrier protein] <=> trans-Dodec-2-enoyl-[acp]. (3R)-3-Hydroxydodecanoyl-[acyl-carrier protein] <=> trans-Dodec-2-enoyl-[acp] + H2O (R04965, EC 4.2.1.59). Catalysed by 3-hydroxyacyl-[acyl-carrier-protein] dehydratase: ABTJ_01621.
20. trans-Dodec-2-enoyl-[acp] <=> Dodecanoyl-[acyl-carrier protein]. Dodecanoyl-[acyl-carrier protein] + NAD+ <=> trans-Dodec-2-enoyl-[acp] + NADH + H+ (R04724, EC 1.3.1.9). Catalysed by enoyl-[acyl-carrier protein] reductase I: ABTJ_03242. Alternatively: Dodecanoyl-[acyl-carrier protein] + NADP+ <=> trans-Dodec-2-enoyl-[acp] + NADPH + H+ (R04725, EC 1.3.1.10). Catalysed by enoyl-[acyl-carrier protein] reductase I: ABTJ_03242.
21. Dodecanoyl-[acyl-carrier protein] + Malonyl-[acyl-carrier protein] <=> 3-Oxotetradecanoyl-[acp]. Dodecanoyl-[acyl-carrier protein] + Malonyl-[acyl-carrier protein] <=> 3-Oxotetradecanoyl-[acp] + CO2 + Acyl-carrier protein (R04726, EC 2.3.1.179, 2.3.1.41). Catalysed by 3-oxoacyl-[acyl-carrier-protein] synthase I: ABTJ_02950, ABTJ_03254; 3-oxoacyl-[acyl-carrier-protein] synthase II: ABTJ_03251.
22. 3-Oxotetradecanoyl-[acp] <=> (3R)-3-Hydroxytetradecanoyl-[acyl-carrier protein]. (3R)-3-Hydroxytetradecanoyl-[acyl-carrier protein] + NADP+ <=> 3-Oxotetradecanoyl-[acp] + NADPH + H+ (R04566, EC 1.1.1.100). Catalysed by 3-oxoacyl-[acyl-carrier protein] reductase: ABTJ_01488, ABTJ_01738, ABTJ_02262, ABTJ_02995, ABTJ_03252.
23. (3R)-3-Hydroxytetradecanoyl-[acyl-carrier protein] <=> trans-Tetradec-2-enoyl-[acp]. (3R)-3-Hydroxytetradecanoyl-[acyl-carrier protein] <=> trans-Tetradec-2-enoyl-[acp] + H2O (R04568, EC 4.2.1.59). Catalysed by 3-hydroxyacyl-[acyl-carrier-protein] dehydratase: ABTJ_01621.
24. trans-Tetradec-2-enoyl-[acp] <=> Tetradecanoyl-[acp]. Tetradecanoyl-[acp] + NAD+ <=> trans-Tetradec-2-enoyl-[acp] + NADH + H+ (R04966, EC 1.3.1.9). Catalysed by enoyl-[acyl-carrier protein] reductase I: ABTJ_03242. Alternatively: Tetradecanoyl-[acp] + NADP+ <=> trans-Tetradec-2-enoyl-[acp] + NADPH + H+ (R04967, EC 1.3.1.10). Catalysed by enoyl-[acyl-carrier protein] reductase I: ABTJ_03242.
25. Tetradecanoyl-[acp] + Malonyl-[acyl-carrier protein] <=> 3-Oxohexadecanoyl-[acp]. Tetradecanoyl-[acp] + Malonyl-[acyl-carrier protein] <=> 3-Oxohexadecanoyl-[acp] + CO2 + Acyl-carrier protein (R04968, EC 2.3.1.179, 2.3.1.41). Catalysed by 3-oxoacyl-[acyl-carrier-protein] synthase I: ABTJ_02950, ABTJ_03254; 3-oxoacyl-[acyl-carrier-protein] synthase II: ABTJ_03251.
26. 3-Oxohexadecanoyl-[acp] <=> (3R)-3-Hydroxypalmitoyl-[acyl-carrier protein]. (3R)-3-Hydroxypalmitoyl-[acyl-carrier protein] + NADP+ <=> 3-Oxohexadecanoyl-[acp] + NADPH + H+ (R04543, EC 1.1.1.100). Catalysed by 3-oxoacyl-[acyl-carrier protein] reductase: ABTJ_01488, ABTJ_01738, ABTJ_02262, ABTJ_02995, ABTJ_03252.
27. (3R)-3-Hydroxypalmitoyl-[acyl-carrier protein] <=> trans-Hexadec-2-enoyl-[acp]. (3R)-3-Hydroxypalmitoyl-[acyl-carrier protein] <=> trans-Hexadec-2-enoyl-[acp] + H2O (R04544, EC 4.2.1.59). Catalysed by 3-hydroxyacyl-[acyl-carrier-protein] dehydratase: ABTJ_01621.
28. trans-Hexadec-2-enoyl-[acp] <=> Hexadecanoyl-[acp]. Hexadecanoyl-[acp] + NAD+ <=> trans-Hexadec-2-enoyl-[acp] + NADH + H+ (R04969, EC 1.3.1.9). Catalysed by enoyl-[acyl-carrier protein] reductase I: ABTJ_03242. Alternatively: Hexadecanoyl-[acp] + NADP+ <=> trans-Hexadec-2-enoyl-[acp] + NADPH + H+ (R04970, EC 1.3.1.10). Catalysed by enoyl-[acyl-carrier protein] reductase I: ABTJ_03242.

## beta-Oxidation (module M00087, complete in this genome)
1. Palmitoyl-CoA <=> trans-Hexadec-2-enoyl-CoA. Palmitoyl-CoA + FAD <=> trans-Hexadec-2-enoyl-CoA + FADH2 (R01279, EC 1.3.8.7, 1.3.8.8, 1.3.99.-). Catalysed by acyl-CoA dehydrogenase: ABTJ_00487, ABTJ_01725, ABTJ_01763, ABTJ_02040; long-chain-acyl-CoA dehydrogenase: ABTJ_00439, ABTJ_01241; acyl-CoA dehydrogenase: ABTJ_01184.
2. trans-Hexadec-2-enoyl-CoA <=> (S)-3-Hydroxyhexadecanoyl-CoA. (S)-3-Hydroxyhexadecanoyl-CoA <=> trans-Hexadec-2-enoyl-CoA + H2O (R04738, EC 4.2.1.17). Catalysed by enoyl-CoA hydratase: ABTJ_02317, ABTJ_02366, ABTJ_03704; 3-hydroxyacyl-CoA dehydrogenase / enoyl-CoA hydratase / 3-hydroxybutyryl-CoA epimerase: ABTJ_00604; 3-hydroxyacyl-CoA dehydrogenase / enoyl-CoA hydratase / 3-hydroxybutyryl-CoA epimerase / enoyl-CoA isomerase: ABTJ_03469.
3. (S)-3-Hydroxyhexadecanoyl-CoA <=> 3-Oxopalmitoyl-CoA. (S)-3-Hydroxyhexadecanoyl-CoA + NAD+ <=> 3-Oxopalmitoyl-CoA + NADH + H+ (R04737, EC 1.1.1.35). Catalysed by 3-hydroxyacyl-CoA dehydrogenase / enoyl-CoA hydratase / 3-hydroxybutyryl-CoA epimerase: ABTJ_00604; 3-hydroxyacyl-CoA dehydrogenase / enoyl-CoA hydratase / 3-hydroxybutyryl-CoA epimerase / enoyl-CoA isomerase: ABTJ_03469.
4. 3-Oxopalmitoyl-CoA <=> Tetradecanoyl-CoA + Acetyl-CoA. Tetradecanoyl-CoA + Acetyl-CoA <=> CoA + 3-Oxopalmitoyl-CoA (R03991, EC 2.3.1.16). Catalysed by acetyl-CoA acyltransferase: ABTJ_03470.
5. Tetradecanoyl-CoA <=> trans-Tetradec-2-enoyl-CoA. Tetradecanoyl-CoA + FAD <=> trans-Tetradec-2-enoyl-CoA + FADH2 (R03990, EC 1.3.8.7, 1.3.8.8, 1.3.99.-). Catalysed by acyl-CoA dehydrogenase: ABTJ_00487, ABTJ_01725, ABTJ_01763, ABTJ_02040; long-chain-acyl-CoA dehydrogenase: ABTJ_00439, ABTJ_01241; acyl-CoA dehydrogenase: ABTJ_01184.
6. trans-Tetradec-2-enoyl-CoA <=> (S)-3-Hydroxytetradecanoyl-CoA. (S)-3-Hydroxytetradecanoyl-CoA <=> trans-Tetradec-2-enoyl-CoA + H2O (R04740, EC 4.2.1.17). Catalysed by enoyl-CoA hydratase: ABTJ_02317, ABTJ_02366, ABTJ_03704; 3-hydroxyacyl-CoA dehydrogenase / enoyl-CoA hydratase / 3-hydroxybutyryl-CoA epimerase: ABTJ_00604; 3-hydroxyacyl-CoA dehydrogenase / enoyl-CoA hydratase / 3-hydroxybutyryl-CoA epimerase / enoyl-CoA isomerase: ABTJ_03469.
7. (S)-3-Hydroxytetradecanoyl-CoA <=> 3-Oxotetradecanoyl-CoA. (S)-3-Hydroxytetradecanoyl-CoA + NAD+ <=> 3-Oxotetradecanoyl-CoA + NADH (R04739, EC 1.1.1.35). Catalysed by 3-hydroxyacyl-CoA dehydrogenase / enoyl-CoA hydratase / 3-hydroxybutyryl-CoA epimerase: ABTJ_00604; 3-hydroxyacyl-CoA dehydrogenase / enoyl-CoA hydratase / 3-hydroxybutyryl-CoA epimerase / enoyl-CoA isomerase: ABTJ_03469.
8. 3-Oxotetradecanoyl-CoA <=> Lauroyl-CoA + Acetyl-CoA. Lauroyl-CoA + Acetyl-CoA <=> CoA + 3-Oxotetradecanoyl-CoA (R03858, EC 2.3.1.16). Catalysed by acetyl-CoA acyltransferase: ABTJ_03470.
9. Lauroyl-CoA <=> 2-trans-Dodecenoyl-CoA. Lauroyl-CoA + FAD <=> 2-trans-Dodecenoyl-CoA + FADH2 (R03857, EC 1.3.8.7, 1.3.8.8, 1.3.99.-). Catalysed by acyl-CoA dehydrogenase: ABTJ_00487, ABTJ_01725, ABTJ_01763, ABTJ_02040; long-chain-acyl-CoA dehydrogenase: ABTJ_00439, ABTJ_01241; acyl-CoA dehydrogenase: ABTJ_01184.
10. 2-trans-Dodecenoyl-CoA <=> (S)-3-Hydroxydodecanoyl-CoA. (S)-3-Hydroxydodecanoyl-CoA <=> 2-trans-Dodecenoyl-CoA + H2O (R04170, EC 4.2.1.17). Catalysed by enoyl-CoA hydratase: ABTJ_02317, ABTJ_02366, ABTJ_03704; 3-hydroxyacyl-CoA dehydrogenase / enoyl-CoA hydratase / 3-hydroxybutyryl-CoA epimerase: ABTJ_00604; 3-hydroxyacyl-CoA dehydrogenase / enoyl-CoA hydratase / 3-hydroxybutyryl-CoA epimerase / enoyl-CoA isomerase: ABTJ_03469.
11. (S)-3-Hydroxydodecanoyl-CoA <=> 3-Oxododecanoyl-CoA. (S)-3-Hydroxydodecanoyl-CoA + NAD+ <=> 3-Oxododecanoyl-CoA + NADH + H+ (R04741, EC 1.1.1.35). Catalysed by 3-hydroxyacyl-CoA dehydrogenase / enoyl-CoA hydratase / 3-hydroxybutyryl-CoA epimerase: ABTJ_00604; 3-hydroxyacyl-CoA dehydrogenase / enoyl-CoA hydratase / 3-hydroxybutyryl-CoA epimerase / enoyl-CoA isomerase: ABTJ_03469.
12. 3-Oxododecanoyl-CoA <=> Decanoyl-CoA + Acetyl-CoA. Decanoyl-CoA + Acetyl-CoA <=> CoA + 3-Oxododecanoyl-CoA (R04742, EC 2.3.1.16). Catalysed by acetyl-CoA acyltransferase: ABTJ_03470.
13. Decanoyl-CoA <=> trans-Dec-2-enoyl-CoA. Decanoyl-CoA + FAD <=> trans-Dec-2-enoyl-CoA + FADH2 (R04754, EC 1.3.8.7, 1.3.8.8, 1.3.99.-). Catalysed by acyl-CoA dehydrogenase: ABTJ_00487, ABTJ_01725, ABTJ_01763, ABTJ_02040; long-chain-acyl-CoA dehydrogenase: ABTJ_00439, ABTJ_01241; acyl-CoA dehydrogenase: ABTJ_01184.
14. trans-Dec-2-enoyl-CoA <=> (S)-Hydroxydecanoyl-CoA. (S)-Hydroxydecanoyl-CoA <=> trans-Dec-2-enoyl-CoA + H2O (R04744, EC 4.2.1.17). Catalysed by enoyl-CoA hydratase: ABTJ_02317, ABTJ_02366, ABTJ_03704; 3-hydroxyacyl-CoA dehydrogenase / enoyl-CoA hydratase / 3-hydroxybutyryl-CoA epimerase: ABTJ_00604; 3-hydroxyacyl-CoA dehydrogenase / enoyl-CoA hydratase / 3-hydroxybutyryl-CoA epimerase / enoyl-CoA isomerase: ABTJ_03469.
15. (S)-Hydroxydecanoyl-CoA <=> 3-Oxodecanoyl-CoA. Reaction R04743. No gene is listed for this step.
16. 3-Oxodecanoyl-CoA <=> Octanoyl-CoA + Acetyl-CoA. Octanoyl-CoA + Acetyl-CoA <=> CoA + 3-Oxodecanoyl-CoA (R03778, EC 2.3.1.16). Catalysed by acetyl-CoA acyltransferase: ABTJ_03470.
17. Octanoyl-CoA <=> trans-Oct-2-enoyl-CoA. Octanoyl-CoA + FAD <=> trans-Oct-2-enoyl-CoA + FADH2 (R03777, EC 1.3.8.7, 1.3.8.8, 1.3.99.-). Catalysed by acyl-CoA dehydrogenase: ABTJ_00487, ABTJ_01725, ABTJ_01763, ABTJ_02040; long-chain-acyl-CoA dehydrogenase: ABTJ_00439, ABTJ_01241; acyl-CoA dehydrogenase: ABTJ_01184.
18. trans-Oct-2-enoyl-CoA <=> (S)-3-Hydroxyoctanoyl-CoA. (S)-3-Hydroxyoctanoyl-CoA <=> trans-Oct-2-enoyl-CoA + H2O (R04746, EC 4.2.1.17). Catalysed by enoyl-CoA hydratase: ABTJ_02317, ABTJ_02366, ABTJ_03704; 3-hydroxyacyl-CoA dehydrogenase / enoyl-CoA hydratase / 3-hydroxybutyryl-CoA epimerase: ABTJ_00604; 3-hydroxyacyl-CoA dehydrogenase / enoyl-CoA hydratase / 3-hydroxybutyryl-CoA epimerase / enoyl-CoA isomerase: ABTJ_03469.
19. (S)-3-Hydroxyoctanoyl-CoA <=> 3-Oxooctanoyl-CoA. (S)-3-Hydroxyoctanoyl-CoA + NAD+ <=> 3-Oxooctanoyl-CoA + NADH + H+ (R04745, EC 1.1.1.35). Catalysed by 3-hydroxyacyl-CoA dehydrogenase / enoyl-CoA hydratase / 3-hydroxybutyryl-CoA epimerase: ABTJ_00604; 3-hydroxyacyl-CoA dehydrogenase / enoyl-CoA hydratase / 3-hydroxybutyryl-CoA epimerase / enoyl-CoA isomerase: ABTJ_03469.
20. 3-Oxooctanoyl-CoA <=> Hexanoyl-CoA + Acetyl-CoA. Hexanoyl-CoA + Acetyl-CoA <=> CoA + 3-Oxooctanoyl-CoA (R04747, EC 2.3.1.16). Catalysed by acetyl-CoA acyltransferase: ABTJ_03470.
21. Hexanoyl-CoA <=> trans-Hex-2-enoyl-CoA. Hexanoyl-CoA + FAD <=> trans-Hex-2-enoyl-CoA + FADH2 (R04751, EC 1.3.8.1, 1.3.8.7, 1.3.8.8, 1.3.99.-). Catalysed by butyryl-CoA dehydrogenase: ABTJ_03705; acyl-CoA dehydrogenase: ABTJ_00487, ABTJ_01725, ABTJ_01763, ABTJ_02040; long-chain-acyl-CoA dehydrogenase: ABTJ_00439, ABTJ_01241; acyl-CoA dehydrogenase: ABTJ_01184.
22. trans-Hex-2-enoyl-CoA <=> (S)-Hydroxyhexanoyl-CoA. (S)-Hydroxyhexanoyl-CoA <=> trans-Hex-2-enoyl-CoA + H2O (R04749, EC 4.2.1.17). Catalysed by enoyl-CoA hydratase: ABTJ_02317, ABTJ_02366, ABTJ_03704; 3-hydroxyacyl-CoA dehydrogenase / enoyl-CoA hydratase / 3-hydroxybutyryl-CoA epimerase: ABTJ_00604; 3-hydroxyacyl-CoA dehydrogenase / enoyl-CoA hydratase / 3-hydroxybutyryl-CoA epimerase / enoyl-CoA isomerase: ABTJ_03469.
23. (S)-Hydroxyhexanoyl-CoA <=> 3-Oxohexanoyl-CoA. (S)-Hydroxyhexanoyl-CoA + NAD+ <=> 3-Oxohexanoyl-CoA + NADH + H+ (R04748, EC 1.1.1.35). Catalysed by 3-hydroxyacyl-CoA dehydrogenase / enoyl-CoA hydratase / 3-hydroxybutyryl-CoA epimerase: ABTJ_00604; 3-hydroxyacyl-CoA dehydrogenase / enoyl-CoA hydratase / 3-hydroxybutyryl-CoA epimerase / enoyl-CoA isomerase: ABTJ_03469.
24. 3-Oxohexanoyl-CoA <=> Butanoyl-CoA + Acetyl-CoA. Acetyl-CoA + Butanoyl-CoA <=> CoA + 3-Oxohexanoyl-CoA (R01177, EC 2.3.1.16, 2.3.1.9). Catalysed by acetyl-CoA C-acetyltransferase: ABTJ_00605, ABTJ_00614, ABTJ_01487, ABTJ_01941; acetyl-CoA acyltransferase: ABTJ_03470.
25. Butanoyl-CoA <=> Crotonoyl-CoA. Butanoyl-CoA + FAD <=> FADH2 + Crotonoyl-CoA (R01175, EC 1.3.8.1, 1.3.8.7, 1.3.99.-). Catalysed by butyryl-CoA dehydrogenase: ABTJ_03705; acyl-CoA dehydrogenase: ABTJ_00487, ABTJ_01725, ABTJ_01763, ABTJ_02040; acyl-CoA dehydrogenase: ABTJ_01184.
26. Crotonoyl-CoA <=> (S)-3-Hydroxybutanoyl-CoA. (S)-3-Hydroxybutanoyl-CoA <=> Crotonoyl-CoA + H2O (R03026, EC 4.2.1.17). Catalysed by enoyl-CoA hydratase: ABTJ_02317, ABTJ_02366, ABTJ_03704; 3-hydroxyacyl-CoA dehydrogenase / enoyl-CoA hydratase / 3-hydroxybutyryl-CoA epimerase: ABTJ_00604; 3-hydroxyacyl-CoA dehydrogenase / enoyl-CoA hydratase / 3-hydroxybutyryl-CoA epimerase / enoyl-CoA isomerase: ABTJ_03469.
27. (S)-3-Hydroxybutanoyl-CoA <=> Acetoacetyl-CoA. (S)-3-Hydroxybutanoyl-CoA + NAD+ <=> Acetoacetyl-CoA + NADH + H+ (R01975, EC 1.1.1.35). Catalysed by 3-hydroxyacyl-CoA dehydrogenase / enoyl-CoA hydratase / 3-hydroxybutyryl-CoA epimerase: ABTJ_00604; 3-hydroxyacyl-CoA dehydrogenase / enoyl-CoA hydratase / 3-hydroxybutyryl-CoA epimerase / enoyl-CoA isomerase: ABTJ_03469.
28. Acetoacetyl-CoA <=> Acetyl-CoA. 2 Acetyl-CoA <=> CoA + Acetoacetyl-CoA (R00238, EC 2.3.1.16, 2.3.1.9). Catalysed by acetyl-CoA C-acetyltransferase: ABTJ_00605, ABTJ_00614, ABTJ_01487, ABTJ_01941; acetyl-CoA acyltransferase: ABTJ_03470.

## Citrate cycle (TCA cycle, Krebs cycle) (module M00009, complete in this genome)
1. Acetyl-CoA + Oxaloacetate <=> Citrate. Citrate + CoA <=> Acetyl-CoA + H2O + Oxaloacetate (R00351, EC 2.3.3.1, 2.3.3.5). Catalysed by citrate synthase: ABTJ_00751; 2-methylcitrate synthase: ABTJ_03735.
2. Citrate <=> Isocitrate. Citrate <=> cis-Aconitate + H2O (R01325, EC 4.2.1.3). Catalysed by aconitate hydratase: ABTJ_03223; aconitate hydratase 2 / 2-methylisocitrate dehydratase: ABTJ_01414. Then: Isocitrate <=> cis-Aconitate + H2O (R01900, EC 4.2.1.3). Catalysed by aconitate hydratase: ABTJ_03223; aconitate hydratase 2 / 2-methylisocitrate dehydratase: ABTJ_01414. Alternatively: Citrate <=> Isocitrate (R01324, EC 4.2.1.3). Catalysed by aconitate hydratase: ABTJ_03223; aconitate hydratase 2 / 2-methylisocitrate dehydratase: ABTJ_01414.
3. Isocitrate <=> 2-Oxoglutarate. Isocitrate + NADP+ <=> Oxalosuccinate + NADPH + H+ (R01899, EC 1.1.1.42). Catalysed by isocitrate dehydrogenase: ABTJ_01028, ABTJ_01030. Then: Oxalosuccinate <=> 2-Oxoglutarate + CO2 (R00268, EC 1.1.1.42). Catalysed by isocitrate dehydrogenase: ABTJ_01028, ABTJ_01030. Alternatively: Isocitrate + NADP+ <=> 2-Oxoglutarate + CO2 + NADPH + H+ (R00267, EC 1.1.1.42). Catalysed by isocitrate dehydrogenase: ABTJ_01028, ABTJ_01030.
4. 2-Oxoglutarate + Enzyme N6-(lipoyl)lysine => [Dihydrolipoyllysine-residue succinyltransferase] S-succinyldihydrolipoyllysine. 2-Oxoglutarate + Thiamin diphosphate <=> 3-Carboxy-1-hydroxypropyl-ThPP + CO2 (R00621, EC 1.2.4.2). Catalysed by 2-oxoglutarate dehydrogenase E1 component: ABTJ_00756. Then: 3-Carboxy-1-hydroxypropyl-ThPP + Enzyme N6-(lipoyl)lysine <=> [Dihydrolipoyllysine-residue succinyltransferase] S-succinyldihydrolipoyllysine + Thiamin diphosphate (R03316, EC 1.2.4.2). Catalysed by 2-oxoglutarate dehydrogenase E1 component: ABTJ_00756. Alternatively: 2-Oxoglutarate + Enzyme N6-(lipoyl)lysine <=> [Dihydrolipoyllysine-residue succinyltransferase] S-succinyldihydrolipoyllysine + CO2 (R01700, EC 1.2.4.2). Catalysed by 2-oxoglutarate dehydrogenase E1 component: ABTJ_00756.
5. [Dihydrolipoyllysine-residue succinyltransferase] S-succinyldihydrolipoyllysine => Succinyl-CoA + Enzyme N6-(dihydrolipoyl)lysine. Succinyl-CoA + Enzyme N6-(dihydrolipoyl)lysine <=> CoA + [Dihydrolipoyllysine-residue succinyltransferase] S-succinyldihydrolipoyllysine (R02570, EC 2.3.1.61). Catalysed by 2-oxoglutarate dehydrogenase E2 component (dihydrolipoamide succinyltransferase): ABTJ_00757.
6. Enzyme N6-(dihydrolipoyl)lysine <=> Enzyme N6-(lipoyl)lysine. Enzyme N6-(dihydrolipoyl)lysine + NAD+ <=> Enzyme N6-(lipoyl)lysine + NADH + H+ (R07618, EC 1.8.1.4). Catalysed by dihydrolipoyl dehydrogenase: ABTJ_00519, ABTJ_00758, ABTJ_01970.
7. Succinyl-CoA <=> Succinate. ATP + Succinate + CoA <=> ADP + Orthophosphate + Succinyl-CoA (R00405, EC 6.2.1.5). Catalysed by succinyl-CoA synthetase alpha subunit: ABTJ_00760; succinyl-CoA synthetase beta subunit: ABTJ_00759. Alternatively: Succinyl-CoA + Acetate <=> Acetyl-CoA + Succinate (R10343, EC 2.8.3.18). Catalysed by succinyl-CoA:acetate CoA-transferase: ABTJ_00260.
8. Succinate <=> Fumarate. Quinone + Succinate <=> Hydroquinone + Fumarate (R02164, EC 1.3.5.1). Catalysed by succinate dehydrogenase flavoprotein subunit: ABTJ_00754; succinate dehydrogenase iron-sulfur subunit: ABTJ_00755; succinate dehydrogenase cytochrome b subunit: ABTJ_00752; succinate dehydrogenase membrane anchor subunit: ABTJ_00753.
9. Fumarate <=> (S)-Malate. (S)-Malate <=> Fumarate + H2O (R01082, EC 4.2.1.2). Catalysed by fumarate hydratase, class I: ABTJ_03293; fumarate hydratase, class II: ABTJ_01598.
10. (S)-Malate <=> Oxaloacetate. (S)-Malate + NAD+ <=> Oxaloacetate + NADH + H+ (R00342, EC 1.1.1.37). Catalysed by malate dehydrogenase: ABTJ_00472. Alternatively: (S)-Malate + Quinone <=> Oxaloacetate + Hydroquinone (R00361, EC 1.1.5.4). Catalysed by malate dehydrogenase (quinone): ABTJ_02885.

## Tetrahydrofolate biosynthesis, GTP => THF (module M00126, complete in this genome)
1. GTP <=> Formamidopyrimidine nucleoside triphosphate. GTP + H2O <=> Formamidopyrimidine nucleoside triphosphate (R00428, EC 3.5.4.16). Catalysed by GTP cyclohydrolase IA: ABTJ_01152.
2. Formamidopyrimidine nucleoside triphosphate <=> 2,5-Diaminopyrimidine nucleoside triphosphate. Formamidopyrimidine nucleoside triphosphate + H2O <=> 2,5-Diaminopyrimidine nucleoside triphosphate + Formate (R05046, EC 3.5.4.16). Catalysed by GTP cyclohydrolase IA: ABTJ_01152.
3. 2,5-Diaminopyrimidine nucleoside triphosphate <=> 2,5-Diamino-6-(5'-triphosphoryl-3',4'-trihydroxy-2'-oxopentyl)-amino-4-oxopyrimidine (R05048, EC 3.5.4.16). Catalysed by GTP cyclohydrolase IA: ABTJ_01152.
4. 2,5-Diamino-6-(5'-triphosphoryl-3',4'-trihydroxy-2'-oxopentyl)-amino-4-oxopyrimidine <=> 7,8-Dihydroneopterin 3'-triphosphate. 7,8-Dihydroneopterin 3'-triphosphate + H2O <=> 2,5-Diamino-6-(5'-triphosphoryl-3',4'-trihydroxy-2'-oxopentyl)-amino-4-oxopyrimidine (R04639, EC 3.5.4.16). Catalysed by GTP cyclohydrolase IA: ABTJ_01152.
5. 7,8-Dihydroneopterin 3'-triphosphate <=> Dihydroneopterin phosphate. Reaction R04638. No gene is listed for this step.
6. Dihydroneopterin phosphate <=> 7,8-Dihydroneopterin. Reaction R04621. No gene is listed for this step.
Alternative to steps 5-6: 7,8-Dihydroneopterin 3'-triphosphate <=> 7,8-Dihydroneopterin. 7,8-Dihydroneopterin 3'-triphosphate + 3 H2O <=> 7,8-Dihydroneopterin + 3 Orthophosphate (R04620, EC 3.1.3.1). Catalysed by alkaline phosphatase D: ABTJ_00791.
7. 7,8-Dihydroneopterin <=> 6-(Hydroxymethyl)-7,8-dihydropterin. 7,8-Dihydroneopterin <=> Glycolaldehyde + 6-(Hydroxymethyl)-7,8-dihydropterin (R03504, EC 4.1.2.25). Catalysed by 7,8-dihydroneopterin aldolase/epimerase/oxygenase: ABTJ_01400.
8. 6-(Hydroxymethyl)-7,8-dihydropterin <=> 6-Hydroxymethyl-7,8-dihydropterin diphosphate. ATP + 6-(Hydroxymethyl)-7,8-dihydropterin <=> AMP + 6-Hydroxymethyl-7,8-dihydropterin diphosphate (R03503, EC 2.7.6.3). Catalysed by 2-amino-4-hydroxy-6-hydroxymethyldihydropteridine diphosphokinase: ABTJ_01401, ABTJ_03197.
9. From the product of step 7: 6-(Hydroxymethyl)-7,8-dihydropterin <=> Dihydropteroate. 6-(Hydroxymethyl)-7,8-dihydropterin + 4-Aminobenzoate <=> Dihydropteroate + H2O (R03066, EC 2.5.1.15). Catalysed by dihydropteroate synthase: ABTJ_00787; dihydropteroate synthase type 2: ABTJ_03576; dihydropteroate synthase type 1: ABTJ_01329, ABTJ_02581.
10. From the product of step 8: 6-Hydroxymethyl-7,8-dihydropterin diphosphate <=> Dihydropteroate. 6-Hydroxymethyl-7,8-dihydropterin diphosphate + 4-Aminobenzoate <=> Diphosphate + Dihydropteroate (R03067, EC 2.5.1.15). Catalysed by dihydropteroate synthase: ABTJ_00787; dihydropteroate synthase type 2: ABTJ_03576; dihydropteroate synthase type 1: ABTJ_01329, ABTJ_02581.
11. Dihydropteroate <=> Dihydrofolate. ATP + Dihydropteroate + L-Glutamate <=> ADP + Orthophosphate + Dihydrofolate (R02237, EC 6.3.2.12, 6.3.2.17). Catalysed by dihydrofolate synthase / folylpolyglutamate synthase: ABTJ_00590.
12. Dihydrofolate <=> Tetrahydrofolate. Tetrahydrofolate + NAD+ <=> Dihydrofolate + NADH + H+ (R00936, EC 1.5.1.3). Catalysed by dihydrofolate reductase: ABTJ_03317. Alternatively: Tetrahydrofolate + NADP+ <=> Dihydrofolate + NADPH + H+ (R00939, EC 1.5.1.3). Catalysed by dihydrofolate reductase: ABTJ_03317.

## De novo purine biosynthesis, PRPP + glutamine => IMP (module M00048, complete in this genome)
1. 5-Phospho-alpha-D-ribose 1-diphosphate + L-Glutamine <=> 5-Phosphoribosylamine. 5-Phosphoribosylamine + Diphosphate + L-Glutamate <=> L-Glutamine + 5-Phospho-alpha-D-ribose 1-diphosphate + H2O (R01072, EC 2.4.2.14). Catalysed by amidophosphoribosyltransferase: ABTJ_01266.
2. 5-Phosphoribosylamine <=> 5'-Phosphoribosylglycinamide. ATP + 5-Phosphoribosylamine + Glycine <=> ADP + Orthophosphate + 5'-Phosphoribosylglycinamide (R04144, EC 6.3.4.13). Catalysed by phosphoribosylamine---glycine ligase: ABTJ_01354.
3. 5'-Phosphoribosylglycinamide <=> 5'-Phosphoribosyl-N-formylglycinamide. 10-Formyltetrahydrofolate + 5'-Phosphoribosylglycinamide <=> Tetrahydrofolate + 5'-Phosphoribosyl-N-formylglycinamide (R04325, EC 2.1.2.2). Catalysed by phosphoribosylglycinamide formyltransferase 1: ABTJ_00866. Alternatively: Formate + ATP + 5'-Phosphoribosylglycinamide <=> ADP + Orthophosphate + 5'-Phosphoribosyl-N-formylglycinamide (R06974, EC 6.3.1.21). Catalysed by phosphoribosylglycinamide formyltransferase 2: ABTJ_02196.
4. 5'-Phosphoribosyl-N-formylglycinamide <=> 2-(Formamido)-N1-(5'-phosphoribosyl)acetamidine. ATP + 5'-Phosphoribosyl-N-formylglycinamide + L-Glutamine + H2O <=> ADP + Orthophosphate + 2-(Formamido)-N1-(5'-phosphoribosyl)acetamidine + L-Glutamate (R04463, EC 6.3.5.3). Catalysed by phosphoribosylformylglycinamidine synthase: ABTJ_00888.
5. 2-(Formamido)-N1-(5'-phosphoribosyl)acetamidine <=> Aminoimidazole ribotide. ATP + 2-(Formamido)-N1-(5'-phosphoribosyl)acetamidine <=> ADP + Orthophosphate + Aminoimidazole ribotide (R04208, EC 6.3.3.1). Catalysed by phosphoribosylformylglycinamidine cyclo-ligase: ABTJ_00867.
6. Aminoimidazole ribotide <=> 5-Carboxyamino-1-(5-phospho-D-ribosyl)imidazole. ATP + Aminoimidazole ribotide + HCO3- <=> ADP + Orthophosphate + 5-Carboxyamino-1-(5-phospho-D-ribosyl)imidazole (R07404, EC 6.3.4.18). Catalysed by 5-(carboxyamino)imidazole ribonucleotide synthase: ABTJ_03817.
7. 5-Carboxyamino-1-(5-phospho-D-ribosyl)imidazole <=> 1-(5-Phospho-D-ribosyl)-5-amino-4-imidazolecarboxylate (R07405, EC 5.4.99.18). Catalysed by 5-(carboxyamino)imidazole ribonucleotide mutase: ABTJ_03818.
